Pathway: Biosynthesis of unsaturated fatty acids - Idiomarina loihiensis L2TR
KEGG pathway ilo01040
Organism: Idiomarina loihiensis L2TR (Prokaryotes > Bacteria > other Gammaproteobacteria > Idiomarina)
Genes are placed on KEGG's reference pathway by orthology. The organism may not use every step.
Class: Metabolism > Lipid metabolism

## Reactions
  Palmitoyl-CoA => Hexadecanoic acid. Palmitoyl-CoA + H2O <=> CoA + Hexadecanoic acid (R01274, EC 3.1.2.2, 3.1.2.20, 3.1.2.-). Catalysed by acyl-CoA thioesterase I: tesA (IL1768); acyl-CoA thioesterase II: tesB (IL1534).
  Stearoyl-CoA => Oleoyl-CoA. Stearoyl-CoA + 2 Ferrocytochrome b5 + Oxygen + 2 H+ <=> Oleoyl-CoA + 2 Ferricytochrome b5 + 2 H2O (R02222, EC 1.14.19.1). Catalysed by stearoyl-CoA desaturase (Delta-9 desaturase): IL0278.
  Palmitoyl-CoA => Palmitoleoyl-CoA. Palmitoyl-CoA + 2 Ferrocytochrome b5 + Oxygen + 2 H+ <=> Palmitoleoyl-CoA + 2 Ferricytochrome b5 + 2 H2O (R12173, EC 1.14.19.1). Catalysed by stearoyl-CoA desaturase (Delta-9 desaturase): IL0278.
